Lipopolysaccharide Biosynthesis / Recycling in Xanthomonas campestris pv. campestris str. ATCC 33913
Subsystem of KBase model GCF_000007145.1, a genome-scale metabolic model of Xanthomonas campestris pv. campestris str. ATCC 33913. It holds 10 reactions.
The model file names no subsystems; reactions are grouped by the subsystem or pathway that their identifiers have in BiGG, VMH, KEGG or MetaCyc, so a group may be only a fragment of its pathway.

1. LPS heptose kinase I (LPS core synthesis)
   ATP + heptosyl-heptosyl-kdo2-lipidA => ADP + 4 H+ + phospho-heptosyl-heptosyl-kdo2-lipidA  (cytosol)

2. heptosyltransferase III (LPS core synthesis)
   ADP-L-glycero-D-manno-heptose + phospho-heptosyl-heptosyl-kdo2-lipidA => ADP + heptosyl-phospho-heptosyl-heptosyl-kdo2-lipidA  (cytosol)

3. LPS heptose kinase II (LPS core synthesis)
   ATP + heptosyl-phospho-heptosyl-heptosyl-kdo2-lipidA => ADP + H+ + phospho-heptosyl-phospho-heptosyl-heptosyl-kdo2-lipidA  (cytosol)

4. 3-deoxy-D-manno-octulosonic acid transferase III (LPS core biosynthesis)
   CMP-KDO + phospho-heptosyl-phospho-heptosyl-heptosyl-kdo2-lipidA => CMP + H+ + kdo-phospho-heptosyl-phospho-heptosyl-heptosyl-kdo2-lipidA  (cytosol)

5. rhamnosyltransferase I (LPS core biosynthesis)
   4 H+ + dTDP-rhamnose + kdo-phospho-heptosyl-phospho-heptosyl-heptosyl-kdo2-lipidA => dTDP + inner core oligosaccharide lipid A  (cytosol)

6. glucosyltransferase I (LPS core synthesis)
   UDP-glucose + inner core oligosaccharide lipid A => UDP + 4 H+ + glucosyl-inner core oligosaccharide lipid A  (cytosol)

7. galactosyltransferase I (LPS core synthesis)
   UDP-glucose + glucosyl-inner core oligosaccharide lipid A => UDP + galactosyl-glucosyl-inner core oligosaccharide lipid A  (cytosol)

8. glucosyltransferase II (LPS core synthesis)
   UDP-glucose + galactosyl-glucosyl-inner core oligosaccharide lipid A => UDP + glucosyl-galactosyl-glucosyl-inner core oligosaccharide lipid A  (cytosol)

9. glucosyltransferase III (LPS core synthesis)
   UDP-glucose + glucosyl-galactosyl-glucosyl-inner core oligosaccharide lipid A => UDP + glucosyl-glucosyl-galactosyl-glucosyl-inner core oligosaccharide lipid A  (cytosol)

10. heptosyltransferase IV (LPS core synthesis)
   ADP-L-glycero-D-manno-heptose + glucosyl-glucosyl-galactosyl-glucosyl-inner core oligosaccharide lipid A => ADP + core oligosaccharide lipid A  (cytosol)